S41_minglc_871_04-11-2021 (andreas-wagner-uzh/community-assembly-2022): Benzoate degradation
Organism: an organism or community that the file does not name
11 reactions.
The model file names no subsystems; reactions are grouped by the subsystem or pathway that their identifiers have in BiGG, VMH, KEGG or MetaCyc, so a group may be only a fragment of its pathway.

1. rxn02746 (R03892)
   3-Hydroxy-cis,cis-muconate => Maleylacetate  (cytosol)

2. 2,3-Dihydroxybenzoate carboxy-lyase (R00821)
   23dhb => CO2 + Catechol  (cytosol)

3. 2-hydroxymuconic semi-aldehyde (R02604)
   H2O + 2-Hydroxymuconic semialdehyde => for + op4en  (cytosol)

4. pimeloyl-CoA:NAD+ oxidoreductase (R05311)
   NAD + Pimeloyl-CoA => NADH + H+ + 6-Carboxyhex-2-enoyl-CoA  (cytosol)

5. 4-Hydroxy-4-carboxymethyl-2-oxoglutarate pyruvate-lyase (R00350)
   4-Carboxy-4-hydroxy-2-oxoadipate => Pyruvate + Oxaloacetate  (cytosol)

6. 4-Carboxymethylbut-3-en-4-olide enol-lactonohydrolase (R02991)
   H2O + 3-oxoadipate-enol-lactone => 3-Oxoadipate  (cytosol)

7. 2,5-Dihydro-5-oxofuran-2-acetate lyase (decyclizing) (R06989)
   cis,cis-Muconate <=> (+)-Muconolactone  (cytosol)

8. 3-hydroxybenzoate,NADPH:oxygen oxidoreductase (4-hydroxylating) (R01628)
   NADPH + O2 + H+ + 3-Hydroxybenzoate => H2O + NADP + Protocatechuate  (cytosol)

9. Protocatechuate:oxygen 3,4-oxidoreductase (decyclizing) (R01631)
   O2 + Protocatechuate => 3-Carboxy-cis,cis-muconate  (cytosol)

10. 2-Carboxy-2,5-dihydro-5-oxofuran-2-acetate lyase (decyclizing) (R03307)
   4-Carboxymuconolactone <=> 3-Carboxy-cis,cis-muconate  (cytosol)

11. 2-Hydroxy-2-hydropyrone-4,6-dicarboxylate:NADP+ 6-oxidoreductase (R04279)
   NADP + 2-Hydroxy-2-hydropyrone-4,6-dicarboxylate => NADPH + H+ + 2-Pyrone-4,6-dicarboxylate  (cytosol)